# Tryptophan metabolism - Cupriavidus sp. EM10
KEGG pathway cupe00380
Organism: Cupriavidus sp. EM10 (Prokaryotes > Bacteria > Betaproteobacteria > Cupriavidus)
Projected from a reference pathway through KEGG orthologs, so not all of it need apply to this organism.
Only part of this genome's gene assignments is listed here.
Class: Metabolism > Amino acid metabolism

Reactions
* L-Tryptophan => L-Formylkynurenine. L-Tryptophan + Oxygen <=> L-Formylkynurenine (R00678, EC 1.13.11.11). Catalysed by tryptophan 2,3-dioxygenase: kynA (KLP38_12375).
* L-Formylkynurenine => L-Kynurenine. L-Formylkynurenine + H2O <=> Formate + L-Kynurenine (R01959, EC 3.5.1.9). Catalysed by arylformamidase: kynB (KLP38_12365).
* 3-Hydroxy-L-kynurenine => 3-Hydroxyanthranilate. 3-Hydroxy-L-kynurenine + H2O <=> 3-Hydroxyanthranilate + L-Alanine (R02668, EC 3.7.1.3). Catalysed by kynureninase: kynU (KLP38_12370).
* 3-Hydroxyanthranilate => Cinnavalininate. 2 3-Hydroxyanthranilate + 4 Oxygen <=> Cinnavalininate + 2 Superoxide + 2 Hydrogen peroxide + 2 H+ (R02670, EC 1.11.1.21). Catalysed by catalase-peroxidase: katG (KLP38_07975), katG (KLP38_26955).
* Indole-3-acetaldehyde => Indole-3-acetate. Indole-3-acetaldehyde + NAD+ + H2O <=> Indole-3-acetate + NADH + H+ (R02678, EC 1.2.1.3). Catalysed by aldehyde dehydrogenase (NAD+): KLP38_08310.
* L-Formylkynurenine => Formylanthranilate. L-Formylkynurenine + H2O <=> Formylanthranilate + L-Alanine (R03936, EC 3.7.1.3). Catalysed by kynureninase: kynU.
* Formylanthranilate => Anthranilate. Formylanthranilate + H2O <=> Formate + Anthranilate (R00988, EC 3.5.1.9). Catalysed by arylformamidase: kynB.
* L-Kynurenine => Anthranilate. L-Kynurenine + H2O <=> Anthranilate + L-Alanine (R00987, EC 3.7.1.3). Catalysed by kynureninase: kynU.
* 2-Oxoadipate => Glutaryl-CoA. 2-Oxoadipate + CoA + NAD+ <=> Glutaryl-CoA + CO2 + NADH + H+ (R01933, EC 1.2.1.-). Catalysed by 2-oxoglutarate dehydrogenase E2 component (dihydrolipoamide succinyltransferase): odhB (KLP38_09965).
* Acetoacetyl-CoA => Acetyl-CoA. 2 Acetyl-CoA <=> CoA + Acetoacetyl-CoA (R00238, EC 2.3.1.9). Catalysed by acetyl-CoA C-acetyltransferase: KLP38_00620, KLP38_19885.
* 5-Hydroxy-N-formylkynurenine => 5-Hydroxykynurenine. 5-Hydroxy-N-formylkynurenine + H2O <=> 5-Hydroxykynurenine + Formate (R04911, EC 3.5.1.9). Catalysed by arylformamidase: kynB.
* 5-Hydroxyindoleacetaldehyde => 5-Hydroxyindoleacetate. 5-Hydroxyindoleacetaldehyde + NAD+ + H2O <=> 5-Hydroxyindoleacetate + H+ + NADH (R04903, EC 1.2.1.3). Catalysed by aldehyde dehydrogenase (NAD+): KLP38_08310.
